Cardiolipin Biosynthesis CL(12:0/13:0/i-24:0/a-25:0) (SMP0264307, PW266101)

Organism: Mus musculus
Category: Metabolite Pathway / Metabolic
Propagated by homology from PW191609

Reactions among these elements
1. Dihydroxyacetone phosphate + NADH => Glycerol 3-phosphate + NAD; catalysed by Glycerol-3-phosphate dehydrogenase [NAD(+)], cytoplasmic (Gpd1)
2. Lauroyl-CoA + Glycerol 3-phosphate => Coenzyme A + LysoPA(12:0/0:0); catalysed by Glycerol-3-phosphate acyltransferase (Gpam), glycerol-3-phosphate acyltransferase

Proteins
Glycerol-3-phosphate dehydrogenase [NAD(+)], cytoplasmic (Gpd1, P13707); Glycerol-3-phosphate dehydrogenase [NAD(+)], cytoplasmic (Gpd1, Q5DTS5); 1-Acyl-sn-glycerol-3-phosphate acyltransferase epsilon (Agpat5, Q9D1E8); 1-acyl-sn-glycerol-3-phosphate acyltransferase epsilon (Agpat5, Q8CGN6); Phosphatidate cytidylyltransferase 2 (Cds2, Q99L43); Phosphatidate cytidylyltransferase 2 (Cds2, Q6NSU1); CDP-diacylglycerol--glycerol-3-phosphate 3-phosphatidyltransferase, mitochondrial (Pgs1, Q8BHF7); CDP-diacylglycerol--glycerol-3-phosphate 3-phosphatidyltransferase, mitochondrial (Pgs1, Q8R4R7); Phosphatidylglycerophosphatase and protein-tyrosine phosphatase 1 (Ptpmt1, Q66GT5); Phosphatidylglycerophosphatase and protein-tyrosine phosphatase 1 (Ptpmt1, Q9D622); Glycerol-3-phosphate acyltransferase; Cardiolipin synthase

Genes in the diagram
Gpam, Crls1

Metabolites
CDP-DG(i-24:0/a-25:0); Coenzyme A; Cytidine monophosphate; Cytidine triphosphate; Dihydroxyacetone phosphate; Glycerol 3-phosphate; Hydrogen Ion; Lauroyl-CoA; LysoPA(12:0/0:0); NAD; NADH; PG(16:0/16:0); Phosphate; Pyrophosphate; Tridecanoyl-CoA; Water

Summary
Cardiolipin (CL) is an important component of the inner mitochondrial membrane where it constitutes about 20% of the total lipid composition. It is essential for the optimal function of numerous enzymes that are involved in mitochondrial energy metabolism (Wikipedia). Cardiolipin biosynthesis occurs mainly in the mitochondria, but there also exists an alternative synthesis route for CDP-diacylglycerol that takes place in the endoplasmic reticulum. This second route may supplement this pathway. All membrane-localized enzymes are coloured dark green in the image. First, dihydroxyacetone phosphate (or glycerone phosphate) from glycolysis is used by the cytosolic enzyme glycerol-3-phosphate dehydrogenase [NAD(+)] to synthesize sn-glycerol 3-phosphate. Second, the mitochondrial outer membrane enzyme glycerol-3-phosphate acyltransferase esterifies an acyl-group to the sn-1 position of sn-glycerol 3-phosphate to form 1-acyl-sn-glycerol 3-phosphate (lysophosphatidic acid or LPA). Third, the enzyme 1-acyl-sn-glycerol-3-phosphate acyltransferase converts LPA into phosphatidic acid (PA or 1,2-diacyl-sn-glycerol 3-phosphate) by esterifying an acyl-group to the sn-2 position of the glycerol backbone. PA is then transferred to the inner mitochondrial membrane to continue cardiolipin synthesis. Fourth, magnesium-dependent phosphatidate cytidylyltransferase catalyzes the conversion of PA into CDP-diacylglycerol. Fifth, CDP-diacylglycerol--glycerol-3-phosphate 3-phosphatidyltransferase synthesizes phosphatidylglycerophosphate (PGP). Sixth, phosphatidylglycerophosphatase and protein-tyrosine phosphatase dephosphorylates PGP to form phosphatidylglycerol (PG). Last, cardiolipin synthase catalyzes the synthesis of cardiolipin by transferring a phosphatidyl group from a second CDP-diacylglycerol to PG. It requires a divalent metal cation cofactor.

References
PMID 3027100, PMID 3755721, PMID 3015943, PMID 1721057, PMID 16682971, PMID 16141072